# Nucleotide excision repair - Hydrogenophaga sp. BPS33
KEGG pathway hyn03420
Organism: Hydrogenophaga sp. BPS33 (Prokaryotes > Bacteria > Betaproteobacteria > Hydrogenophaga)
Derived from the reference map by orthology, which does not show that the pathway is active here.
Class: Genetic Information Processing > Replication and repair

Nucleotide excision repair (NER) is a mechanism to recognize and repair bulky DNA damage caused by compounds, environmental carcinogens, and exposure to UV-light. In humans hereditary defects in the NER pathway are linked to at least three diseases: xeroderma pigmentosum (XP), Cockayne syndrome (CS), and trichothiodystrophy (TTD). The repair of damaged DNA involves at least 30 polypeptides within two different sub-pathways of NER known as transcription-coupled repair (TCR-NER) and global genome repair (GGR-NER). TCR refers to the expedited repair of lesions located in the actively transcribed strand of genes by RNA polymerase II (RNAP II). In GGR-NER the first step of damage recognition involves XPC-hHR23B complex together with XPE complex (in prokaryotes, uvrAB complex). The following steps of GGR-NER and TCR-NER are similar.

## Genes
mfd (F9K07_12850): transcription-repair coupling factor [K03723; EC 5.6.2.4]
uvrA (F9K07_04035): excinuclease ABC subunit A [K03701]
uvrA (F9K07_27250): excinuclease ABC subunit A [K03701]
uvrB (F9K07_12565): excinuclease ABC subunit UvrB [K03702]
uvrC (F9K07_12385): excinuclease ABC subunit UvrC [K03703]
F9K07_21280: AAA family ATPase [K03657; EC 5.6.2.4]
polA (F9K07_10295): DNA polymerase I [K02335; EC 2.7.7.7]
ligA (F9K07_14430): NAD-dependent DNA ligase LigA [K01972; EC 6.5.1.2]
F9K07_23090: ATP-dependent DNA helicase [K10844; EC 5.6.2.3]
